Tryptophan metabolism - Methanosarcina barkeri Fusaro
KEGG pathway mba00380
Organism: Methanosarcina barkeri Fusaro (Prokaryotes > Archaea > Methanobacteriota > Methanosarcina)
Derived from the reference map by orthology, which does not show that the pathway is active here.
Class: Metabolism > Amino acid metabolism

Reactions
L-Formylkynurenine => L-Kynurenine. L-Formylkynurenine + H2O <=> Formate + L-Kynurenine (R01959, EC 3.5.1.9). Catalysed by arylformamidase: Mbar_A0249.
3-Hydroxyanthranilate => Cinnavalininate. 2 3-Hydroxyanthranilate + 4 Oxygen <=> Cinnavalininate + 2 Superoxide + 2 Hydrogen peroxide + 2 H+ (R02670, EC 1.11.1.6). Catalysed by catalase: Mbar_A0814.
Indolepyruvate => Indole-3-acetaldehyde. Indolepyruvate <=> Indole-3-acetaldehyde + CO2 (R01974, EC 4.1.1.74). Catalysed by indolepyruvate decarboxylase: Mbar_A1429.
Formylanthranilate => Anthranilate. Formylanthranilate + H2O <=> Formate + Anthranilate (R00988, EC 3.5.1.9). Catalysed by arylformamidase: Mbar_A0249.
Acetoacetyl-CoA => Acetyl-CoA. 2 Acetyl-CoA <=> CoA + Acetoacetyl-CoA (R00238, EC 2.3.1.9). Catalysed by acetyl-CoA C-acetyltransferase: Mbar_A0550.
5-Hydroxy-N-formylkynurenine => 5-Hydroxykynurenine. 5-Hydroxy-N-formylkynurenine + H2O <=> 5-Hydroxykynurenine + Formate (R04911, EC 3.5.1.9). Catalysed by arylformamidase: Mbar_A0249.
